EMBL GEMs Megasphaera elsdenii 14 14: Glutamate metabolism
Organism: Megasphaera elsdenii 14 14
5 reactions and 4 genes.
The model file names no subsystems; reactions are grouped by the subsystem or pathway that their identifiers have in BiGG, VMH, KEGG or MetaCyc, so a group may be only a fragment of its pathway.

reaction | equation | compartment | EC | gene rule | PMID
GLUNpp: Glutaminase | L-Glutamine + H2O => L-Glutamate + Ammonium | periplasm | 6.3.5.5 | WP_054336956.1 | -
GLNS: Glutamine synthetase | ATP + L-Glutamate + Ammonium => ADP + L-Glutamine + H+ + Phosphate | cytosol | 6.3.1.2 | WP_027895669.1 | -
GLUN: Glutaminase | L-Glutamine + H2O => L-Glutamate + Ammonium | cytosol | 6.3.5.5 | WP_054336956.1 | -
GLUDxi: Glutamate dehydrogenase  NAD | L-Glutamate + H2O + NAD+ => 2-Oxoglutarate + H+ + NADH + Ammonium | cytosol | 1.4.1.4 | WP_014015723.1 | -
GLUDy: Glutamate dehydrogenase (NADP) | L-Glutamate + H2O + NADP+ <=> 2-Oxoglutarate + H+ + NADPH + Ammonium | cytosol | 1.4.1.4 | WP_014015723.1 or WP_054336528.1 | -